Cardiolipin Biosynthesis CL(22:5(4Z,7Z,10Z,13Z,16Z)/18:1(9Z)/22:5(7Z,10Z,13Z,16Z,19Z)/22:6(4Z,7Z,10Z,13Z,16Z,19Z)) (SMP0095398, PW096419)

Organism: Rattus norvegicus
Category: Metabolic

Summary:
Cardiolipin (CL) is an important component of the inner mitochondrial membrane where it constitutes about 20% of the total lipid composition. It is essential for the optimal function of numerous enzymes that are involved in mitochondrial energy metabolism (Wikipedia). Cardiolipin biosynthesis occurs mainly in the mitochondria, but there also exists an alternative synthesis route for CDP-diacylglycerol that takes place in the endoplasmic reticulum. This second route may supplement this pathway. All membrane-localized enzymes are coloured dark green in the image. First, dihydroxyacetone phosphate (or glycerone phosphate) from glycolysis is used by the cytosolic enzyme glycerol-3-phosphate dehydrogenase [NAD(+)] to synthesize sn-glycerol 3-phosphate. Second, the mitochondrial outer membrane enzyme glycerol-3-phosphate acyltransferase esterifies an acyl-group to the sn-1 position of sn-glycerol 3-phosphate to form 1-acyl-sn-glycerol 3-phosphate (lysophosphatidic acid or LPA). Third, the enzyme 1-acyl-sn-glycerol-3-phosphate acyltransferase converts LPA into phosphatidic acid (PA or 1,2-diacyl-sn-glycerol 3-phosphate) by esterifying an acyl-group to the sn-2 position of the glycerol backbone. PA is then transferred to the inner mitochondrial membrane to continue cardiolipin synthesis. Fourth, magnesium-dependent phosphatidate cytidylyltransferase catalyzes the conversion of PA into CDP-diacylglycerol. Fifth, CDP-diacylglycerol--glycerol-3-phosphate 3-phosphatidyltransferase synthesizes phosphatidylglycerophosphate (PGP). Sixth, phosphatidylglycerophosphatase and protein-tyrosine phosphatase dephosphorylates PGP to form phosphatidylglycerol (PG). Last, cardiolipin synthase catalyzes the synthesis of cardiolipin by transferring a phosphatidyl group from a second CDP-diacylglycerol to PG. It requires a divalent metal cation cofactor.

Proteins:
Phosphatidate cytidylyltransferase (Cds2, G3V8W2); Phosphatidylglycerophosphatase and protein-tyrosine phosphatase 1 (Ptpmt1, G3V7B6); CDP-diacylglycerol--glycerol-3-phosphate 3-phosphatidyltransferase (Pgs1, D4A5W8); Cardiolipin synthase (CMP-forming) (Crls1, Q5U2V5); Glycerol-3-phosphate dehydrogenase [NAD(+)] (Gpd1l, D3ZAP9); Glycerol-3-phosphate acyltransferase 2, mitochondrial (Gpat2, D3ZI76); 1-acylglycerol-3-phosphate O-acyltransferase 1

Metabolites:
CDP-DG(22:5(4Z,7Z,10Z,13Z,16Z)/18:1(9Z)); CDP-DG(22:5(7Z,10Z,13Z,16Z,19Z)/22:6(4Z,7Z,10Z,13Z,16Z,19Z)); CL(22:5(4Z,7Z,10Z,13Z,16Z)/18:1(9Z)/22:5(7Z,10Z,13Z,16Z,19Z)/22:6(4Z,7Z,10Z,13Z,16Z,19Z)); Coenzyme A; Cytidine monophosphate; Cytidine triphosphate; Dihydroxyacetone phosphate; Glycerol 3-phosphate; Hydrogen Ion; LPA(22:5(4Z,7Z,10Z,13Z,16Z)/0:0); NAD; NADH; Oleoyl-CoA; Osbondoyl-CoA; PA(22:5(4Z,7Z,10Z,13Z,16Z)/18:1(9Z)); PG(22:5(4Z,7Z,10Z,13Z,16Z)/18:1(9Z)); PGP(22:5(4Z,7Z,10Z,13Z,16Z)/18:1(9Z)); Phosphate; Pyrophosphate; Water

Steps:
1. NADH + Dihydroxyacetone phosphate + Hydrogen Ion => NAD + Glycerol 3-phosphate; catalysed by Glycerol-3-phosphate dehydrogenase [NAD(+)], cytoplasmic (Gpd1l)
2. Osbondoyl-CoA + Glycerol 3-phosphate => Coenzyme A + LPA(22:5(4Z,7Z,10Z,13Z,16Z)/0:0); catalysed by Glycerol-3-phosphate acyltransferase 2, mitochondrial (Gpat2)
3. Oleoyl-CoA + LPA(22:5(4Z,7Z,10Z,13Z,16Z)/0:0) => Coenzyme A + PA(22:5(4Z,7Z,10Z,13Z,16Z)/18:1(9Z)); catalysed by 1-acylglycerol-3-phosphate O-acyltransferase 1
4. Transport: PA(22:5(4Z,7Z,10Z,13Z,16Z)/18:1(9Z)) [Mitochondrial Outer Membrane] => PA(22:5(4Z,7Z,10Z,13Z,16Z)/18:1(9Z)) [Mitochondrial Inner Membrane]
5. PA(22:5(4Z,7Z,10Z,13Z,16Z)/18:1(9Z)) + Cytidine triphosphate => CDP-DG(22:5(4Z,7Z,10Z,13Z,16Z)/18:1(9Z)) + Pyrophosphate; catalysed by Phosphatidate cytidylyltransferase (Cds2); EC 2.7.7.41
6. CDP-DG(22:5(4Z,7Z,10Z,13Z,16Z)/18:1(9Z)) + Glycerol 3-phosphate => Cytidine monophosphate + PGP(22:5(4Z,7Z,10Z,13Z,16Z)/18:1(9Z)); catalysed by CDP-diacylglycerol--glycerol-3-phosphate 3-phosphatidyltransferase (Pgs1); EC 2.7.8.5
7. Water + PGP(22:5(4Z,7Z,10Z,13Z,16Z)/18:1(9Z)) => PG(22:5(4Z,7Z,10Z,13Z,16Z)/18:1(9Z)) + Phosphate; catalysed by Phosphatidylglycerophosphatase and protein-tyrosine phosphatase 1 (Ptpmt1)
8. PG(22:5(4Z,7Z,10Z,13Z,16Z)/18:1(9Z)) + CDP-DG(22:5(7Z,10Z,13Z,16Z,19Z)/22:6(4Z,7Z,10Z,13Z,16Z,19Z)) => Cytidine monophosphate + CL(22:5(4Z,7Z,10Z,13Z,16Z)/18:1(9Z)/22:5(7Z,10Z,13Z,16Z,19Z)/22:6(4Z,7Z,10Z,13Z,16Z,19Z)); catalysed by Cardiolipin synthase (CMP-forming) (Crls1)

Linked pathways:
Glycolysis via Dihydroxyacetone phosphate